One subsystem of MM130.1 (migp11/consistency-analysis), a genome-scale metabolic model of an organism or community that the file does not name: 4 reactions and 1 gene.

1. L-Threonine acetaldehyde-lyase, EC 4.1.2.5
   L-Threonine ⇌ Glycine + Acetaldehyde  (cytosol)
   Genes: GENE

2. Succinyl-CoA:glycine C-succinyl-transferase(decarboxylating), EC 2.3.1.29
   Acetyl-CoA + Glycine ⇌ CoA + L-2-Amino-acetoacetate  (cytosol)
   Genes: GENE

3. L-Threonine:NAD+ oxidoreductase, EC 1.1.1.103
   L-Threonine + NAD ⇌ NADH + H+ + L-2-Amino-acetoacetate  (cytosol)
   Genes: GENE

4. Aminoacetone:oxygen oxidoreductase(deaminating)(flavin-containing), EC 1.4.3.4
   O2 + Aminoacetone + H2O → NH3 + H2O2 + 2-Oxopropanal  (cytosol)
   Genes: GENE

Subsystem: Threonine degradation